AGORA2 Streptococcus agalactiae CCUG 37739: Nucleotide interconversion
Organism: Streptococcus agalactiae CCUG 37739
70 reactions and 49 genes.

1. 2,3-Cyclic UMP 3-nucleotidohydrolase, EC 3.1.4.16
   2,3-cyclic UMP(1-) + H2O => 3-UMP(2-) + H+  (cytosol)
   Genes: WP_000033934.1 or SAG0062_RS115075
   MetaNetX MNXR34

2. 2,3-Cyclic CMP 3-nucleotidohydrolase, EC 3.1.4.16
   2,3-Cyclic CMP + H2O => 3-cmp + H+  (cytosol)
   Genes: WP_000033934.1 or SAG0062_RS115075
   MetaNetX MNXR35

3. 2,3-Cyclic AMP 3-nucleotidohydrolase, EC 3.1.4.16
   2,3-Cyclic AMP + H2O => 3-AMP(2-) + H+  (cytosol)
   Genes: SAG0062_RS115075 or WP_000033934.1
   MetaNetX MNXR36

4. 2,3-Cyclic GMP 3-nucleotidohydrolase, EC 3.1.4.16
   2,3-Cyclic GMP + H2O => 3-GMP + H+  (cytosol)
   Genes: WP_000033934.1 or SAG0062_RS115075
   MetaNetX MNXR37

5. Adenylate Kinase, EC 2.7.4.3
   AMP + ATP <=> 2 ADP  (cytosol)
   Genes: 1105259.3.834_17.peg
   Rhea 12976; KEGG R00127; MetaNetX MNXR95450

6. Adentylate Kinase (GTP), EC 2.7.4.10, 2.7.4.4
   AMP + GTP <=> ADP + GDP  (cytosol)
   Genes: 1105259.3.834_17.peg
   MetaNetX MNXR95452

7. Adenylate Cyclase, EC 4.6.1.1
   ATP => 3,5-cyclic AMP(1-) + Diphosphate  (cytosol)
   Genes: (WP_000149079.1 or SAG0062_RS114340) or (WP_000149079.1 or SAG0062_RS114340)
   Rhea 15392; KEGG R00089; MetaNetX MNXR95444

8. ADPribose Diphosphatase, EC 3.6.1.13
   ADPribose + H2O => AMP + 2 H+ + alpha-D-Ribose 5-phosphate  (cytosol)
   Genes: QOR44_RS07540 or SAG0062_RS111580
   MetaNetX MNXR95480

9. 3, 5-Bisphosphate Nucleotidase, EC 3.1.3.7, 3.1.3.97
   H2O + adenosine 3,5-bismonophosphate(4-) => AMP + phosphate  (cytosol)
   Rhea 10043; KEGG R00188; MetaNetX MNXR96321

10. ATPcytidine 5-Phosphotransferase, EC 2.7.1.213, 2.7.1.48
   ATP + Cytidine => ADP + CMP + H+  (cytosol)
   Genes: SAG0062_RS112935 or udk
   Rhea 24677; KEGG R00513; MetaNetX MNXR97041

11. cytidine kinase (GTP), EC 2.7.1.213, 2.7.1.48
   Cytidine + GTP => CMP + GDP + H+  (cytosol)
   Genes: SAG0062_RS112935 or udk
   Rhea 28165; KEGG R00517; MetaNetX MNXR97042

12. Cytidylate Kinase (CMP), EC 2.7.4.14, 2.7.4.25
   ATP + CMP <=> ADP + CDP  (cytosol)
   Genes: WP_001084715.1 or SAG0062_RS118950
   Rhea 11603; KEGG R00512; MetaNetX MNXR97047

13. adenylate kinase (CTP)
   AMP + CTP <=> ADP + CDP  (cytosol)
   Genes: 1105259.3.834_17.peg

14. Nucleoside-Diphosphate Kinase (ATP:CDP), EC 2.7.4.6
   ATP + CDP <=> ADP + CTP  (cytosol)
   Genes: SAG0062_RS113280 or ndk
   Rhea 25240; KEGG R00570; MetaNetX MNXR101936

15. ribonucleoside-triphosphate reductase (CTP), EC 1.17.4.2
   CTP + Reduced thioredoxin => dCTP + H2O + Oxidized thioredoxin  (cytosol)
   Genes: SAG0062_RS115890
   KEGG R02022; MetaNetX MNXR104076

16. adenylate kinase (dCTP)
   AMP + dCTP <=> ADP + dCDP  (cytosol)
   Genes: 1105259.3.834_17.peg

17. Cytidylate Kinase (dCMP), EC 2.7.4.13, 2.7.4.14, 2.7.4.25
   ATP + dCMP <=> ADP + dCDP  (cytosol)
   Genes: SAG0062_RS118950 or WP_001084715.1
   Rhea 25097; KEGG R01665; MetaNetX MNXR97053

18. Nucleoside-Diphosphate Kinase (ATP:dCDP), EC 2.7.4.6
   ATP + dCDP <=> ADP + dCTP  (cytosol)
   Genes: SAG0062_RS113280 or ndk
   Rhea 27681; KEGG R02326; MetaNetX MNXR101939

19. Ribonucleoside-Diphosphate Reductase (CDP), EC 1.17.4.1
   CDP + Reduced thioredoxin => dCDP + H2O + Oxidized thioredoxin  (cytosol)
   Genes: (SAG0062_RS118185 or SAG0062_RS112895) and (SAG0062_RS115070 or SAG0062_RS118180) and (SAG0062_RS112900 or SAG0062_RS118175)
   KEGG R02024; MetaNetX MNXR104064

20. Deoxyuridine Kinase (ATP:Deoxyuridine), EC 2.7.1.145, 2.7.1.21
   ATP + Deoxyuridine => ADP + dUMP + H+  (cytosol)
   Genes: QOR44_RS05390 or SAG0062_RS114255
   Rhea 28209; KEGG R02099; MetaNetX MNXR97817

21. Thymidylate Synthase, EC 2.1.1.45
   dUMP + 5,10-Methylenetetrahydrofolate => 7,8-Dihydrofolate + dTMP  (cytosol)
   Genes: 1105259.3.719_20.peg
   KEGG R02101; MetaNetX MNXR104889

22. DTMP Kinase, EC 2.7.4.12, 2.7.4.13, 2.7.4.9
   ATP + dTMP => ADP + dTDP  (cytosol)
   Genes: SAG0062_RS111735 or WP_000715592.1
   Rhea 13520; KEGG R02094; MetaNetX MNXR97804

23. adenylate kinase (dTTP)
   AMP + dTTP <=> ADP + dTDP  (cytosol)
   Genes: 1105259.3.834_17.peg

24. Nucleoside-Diphosphate Kinase (ATP:dTDP), EC 2.7.4.6
   ATP + dTDP <=> ADP + dTTP  (cytosol)
   Genes: SAG0062_RS113280 or ndk
   Rhea 27685; KEGG R02093; MetaNetX MNXR101937

25. ATP:dUMP Phosphotransferase, EC 3.2.1.18
   ATP + dUMP <=> ADP + dUDP  (cytosol)
   Genes: SAG0062_RS119920 or gmk
   MetaNetX MNXR70065

26. adenylate kinase (dUTP)
   AMP + dUTP <=> ADP + dUDP  (cytosol)
   Genes: 1105259.3.834_17.peg

27. Nucleoside-Diphosphate Kinase (ATP:dUDP), EC 2.7.4.6
   ATP + dUDP <=> ADP + dUTP  (cytosol)
   Genes: SAG0062_RS113280 or ndk
   Rhea 28585; KEGG R02331; MetaNetX MNXR101938

28. Deoxyuridine Phosphorylase, EC 2.4.2.1, 2.4.2.2, 2.4.2.3, 2.4.2.4
   Deoxyuridine + phosphate <=> 2-Deoxy-D-ribose 1-phosphate + uracil  (cytosol)
   Genes: (SAG0062_RS110455 or SAG0062_RS110445) or (deoD or WP_000173383.1)
   Rhea 22827; KEGG R02484; MetaNetX MNXR97818

29. Nucleoside-Diphosphate Kinase (ATP:GDP), EC 2.7.4.6
   ATP + GDP <=> ADP + GTP  (cytosol)
   Genes: SAG0062_RS113280 or ndk
   Rhea 27689; KEGG R00330; MetaNetX MNXR96119

30. Nucleoside-Diphosphate Kinase (ATP:DIDP), EC 2.7.4.6
   ATP + dIDP <=> ADP + dITP(4-)  (cytosol)
   Genes: ndk
   Rhea 30942; KEGG R03530; MetaNetX MNXR101934

31. Nucleoside-Diphosphate Kinase (ATP:UDP), EC 2.7.4.6
   ATP + UDP <=> ADP + UTP  (cytosol)
   Genes: 1105259.3.1412_16.peg
   Rhea 25101; KEGG R00156; MetaNetX MNXR101935

32. CTP Synthase (NH3), EC 6.3.4.2
   ATP + Ammonium + UTP => ADP + CTP + 2 H+ + phosphate  (cytosol)
   Genes: SAG0062_RS110895 or (WP_000514045.1 or SAG0062_RS110985)
   Rhea 16600; KEGG R00571; MetaNetX MNXR96944

33. UTPcytidine 5-phosphotransferase, EC 2.7.1.48
   Cytidine + UTP => CMP + H+ + UDP  (cytosol)
   Genes: SAG0062_RS112935 or udk
   MetaNetX MNXR73672

34. ribonucleoside-triphosphate reductase (UTP), EC 1.17.4.2
   Reduced thioredoxin + UTP => dUTP + H2O + Oxidized thioredoxin  (cytosol)
   Genes: SAG0062_RS115890
   KEGG R02023; MetaNetX MNXR104079

35. Uridine triphosphate:AMP phosphotransferase, EC 2.7.4.10
   AMP + UTP <=> ADP + UDP  (cytosol)
   Genes: 1105259.3.834_17.peg
   MetaNetX MNXR73615

36. ATP:nucleoside-phosphate phosphotransferase
   ATP + Nucleoside phosphate <=> ADP + Nucleoside diphosphate  (cytosol)
   Genes: gmk or SAG0062_RS119920

37. 5-Nucleotidase (AMP), EC 3.1.3.5
   AMP + H2O => Adenosine + phosphate  (cytosol)
   Genes: SAG0062_RS116485
   Rhea 29378; KEGG R00183; MetaNetX MNXR102037

38. Adenosine Kinase, EC 2.7.1.20, 2.7.1.74
   Adenosine + ATP => ADP + AMP + H+  (cytosol)
   Genes: SAG0062_RS111385 or WP_000930248.1
   Rhea 20827; KEGG R00185; MetaNetX MNXR95456

39. Purine-Nucleoside Phosphorylase (Adenosine), EC 2.4.2.1
   Adenosine + phosphate <=> Adenine + alpha-D-Ribose 1-phosphate  (cytosol)
   Genes: (SAG0062_RS110455 or SAG0062_RS110445) or (deoD or WP_000173383.1)
   Rhea 27645; KEGG R01561; MetaNetX MNXR103343

40. Purine-Nucleoside Phosphorylase (Xanthosine), EC 2.4.2.-, 2.4.2.1
   phosphate + xanthosine <=> alpha-D-Ribose 1-phosphate + Xanthine  (cytosol)
   Genes: (SAG0062_RS110445 or SAG0062_RS110455) or (deoD or WP_000173383.1)
   Rhea 27641; KEGG R02297; MetaNetX MNXR103349

41. Ribonucleoside-Diphosphate Reductase (ADP), EC 1.17.4.1
   ADP + Reduced thioredoxin => dADP + H2O + Oxidized thioredoxin  (cytosol)
   Genes: (SAG0062_RS115070 or SAG0062_RS118180) and (SAG0062_RS118175 or SAG0062_RS112900) and (SAG0062_RS118185 or SAG0062_RS112895)
   KEGG R02017; MetaNetX MNXR104060

42. adenylate kinase (dATP)
   AMP + dATP <=> ADP + dADP  (cytosol)
   Genes: 1105259.3.834_17.peg

43. guanylate kinase (GMPdATP), EC 2.7.4.8
   dATP + GMP <=> dADP + GDP  (cytosol)
   Genes: SAG0062_RS119920 or gmk
   MetaNetX MNXR69139

44. Nucleoside-Diphosphate Kinase (ATP:dADP), EC 2.7.4.6
   ATP + dADP <=> ADP + dATP  (cytosol)
   Genes: SAG0062_RS113280 or ndk
   Rhea 27677; KEGG R01137; MetaNetX MNXR101940

45. ATP:AMP Phosphotransferase Ec:2.7.4.11
   ATP + dAMP(2-) <=> ADP + dADP  (cytosol)
   Genes: WP_001050420.1 or SAG0062_RS116015
   MetaNetX MNXR68634

46. Ribonucleoside-Diphosphate Reductase (GDP), EC 1.17.4.1
   GDP + Reduced thioredoxin => dGDP + H2O + Oxidized thioredoxin  (cytosol)
   Genes: (SAG0062_RS118180 or SAG0062_RS115070) and (SAG0062_RS112900 or SAG0062_RS118175) and (SAG0062_RS112895 or SAG0062_RS118185)
   KEGG R02019; MetaNetX MNXR104062

47. adenylate kinase (dGTP)
   AMP + dGTP <=> ADP + dGDP  (cytosol)
   Genes: 1105259.3.834_17.peg

48. Deoxyguanylate Kinase (dGMP:ATP), EC 2.7.4.12, 2.7.4.13, 2.7.4.8
   ATP + dGMP <=> ADP + dGDP  (cytosol)
   Genes: (SAG0062_RS119920 or gmk) or (SAG0062_RS119920 or gmk)
   Rhea 12700; KEGG R02090; MetaNetX MNXR97320

49. Nucleoside-Diphosphate Kinase (ATP:dGDP), EC 2.7.4.6
   ATP + dGDP <=> ADP + dGTP  (cytosol)
   Genes: SAG0062_RS113280 or ndk
   Rhea 27693; KEGG R01857; MetaNetX MNXR96118

50. Nucleoside triphosphate tripolyhydrolase, EC 3.1.5.1
   dGTP + H2O => Deoxyguanosine + triphosphate(5-)  (cytosol)
   Genes: SAG0062_RS117450
   MetaNetX MNXR69563

51. ATP:Deoxyguanosine 5-Phosphotransferase, EC 2.7.1.113
   ATP + Deoxyguanosine => ADP + dGMP + H+  (cytosol)
   Genes: (SAG0062_RS115380 and (SAG0062_RS115380 or WP_000909526.1)) or SAG0062_RS115380
   MetaNetX MNXR1527

52. 5-Nucleotidase (dGMP), EC 3.1.3.5, 3.1.3.89
   dGMP + H2O => Deoxyguanosine + phosphate  (cytosol)
   Genes: SAG0062_RS116485
   Rhea 29382; KEGG R01968; MetaNetX MNXR102038

53. adenylate kinase (Inorganic triphosphate), EC 2.7.4.3
   AMP + triphosphate(5-) <=> ADP + Diphosphate  (cytosol)
   Genes: SAG0062_RS116015 or WP_001050420.1
   MetaNetX MNXR480

54. Ribonucleoside-Diphosphate Reductase (UDP), EC 1.17.4.1
   Reduced thioredoxin + UDP => dUDP + H2O + Oxidized thioredoxin  (cytosol)
   Genes: (SAG0062_RS112895 or SAG0062_RS118185) and (SAG0062_RS118175 or SAG0062_RS112900) and (SAG0062_RS115070 or SAG0062_RS118180)
   KEGG R02018; MetaNetX MNXR104066

55. ribonucleoside-triphosphate reductase (ATP), EC 1.17.4.2
   ATP + Reduced thioredoxin => dATP + H2O + Oxidized thioredoxin  (cytosol)
   Genes: SAG0062_RS115890
   KEGG R02014; MetaNetX MNXR104070

56. ribonucleoside-triphosphate reductase (GTP), EC 1.17.4.2
   GTP + Reduced thioredoxin => dGTP + H2O + Oxidized thioredoxin  (cytosol)
   Genes: SAG0062_RS115890
   KEGG R02020; MetaNetX MNXR104073

57. Thymidine Kinase (ATP:Thymidine), EC 2.7.1.145, 2.7.1.21
   ATP + Thymidine => ADP + dTMP + H+  (cytosol)
   Genes: QOR44_RS05390 or SAG0062_RS114255
   KEGG R01567; MetaNetX MNXR104885

58. UMP Kinase, EC 2.7.4.14, 2.7.4.22, 2.7.4.4
   ATP + UMP <=> ADP + UDP  (cytosol)
   Genes: (SAG0062_RS116015 or WP_001050420.1) or (SAG0062_RS119920 or gmk)
   KEGG R00158; MetaNetX MNXR105118

59. Adenylosuccinate Synthase, EC 6.3.4.4
   L-aspartate + GTP + IMP => N6-(1,2-Dicarboxyethyl)-AMP + GDP + 2 H+ + phosphate  (cytosol)
   Genes: 1105259.3.959.peg
   Rhea 15756; KEGG R01135; MetaNetX MNXR95495

60. ITPcytidine 5-phosphotransferase, EC 2.7.4.14
   Cytidine + ITP(3-) => CMP + H+ + IDP(3-)  (cytosol)
   Genes: WP_001084715.1 or SAG0062_RS118950
   MetaNetX MNXR73711

61. Nucleoside-Diphosphate Kinase (ATP:IDP), EC 2.7.4.6
   ATP + IDP(3-) <=> ADP + ITP(3-)  (cytosol)
   Genes: SAG0062_RS113280 or ndk
   Rhea 30350; KEGG R00722; MetaNetX MNXR101941

62. Deoxyadenosine Deaminase, EC 3.5.4.4
   2-deoxyadenosine + H2O + H+ => Deoxyinosine + Ammonium  (cytosol)
   Genes: SAG0062_RS117575 or WP_000189639.1
   Rhea 28193; KEGG R02556; MetaNetX MNXR97076

63. Deoxyadenosine Kinase, EC 2.7.1.145, 2.7.1.74, 2.7.1.76
   ATP + 2-deoxyadenosine => ADP + dAMP(2-) + H+  (cytosol)
   Genes: SAG0062_RS115380 and (SAG0062_RS115380 or WP_000909526.1)
   Rhea 23455; KEGG R02089; MetaNetX MNXR97079

64. 5-Nucleotidase (dAMP), EC 3.1.3.5, 3.1.3.89
   dAMP(2-) + H2O => 2-deoxyadenosine + phosphate  (cytosol)
   Genes: SAG0062_RS116485
   Rhea 29374; KEGG R02088; MetaNetX MNXR102036

65. Guanylate Kinase (GMP:ATP), EC 2.7.4.8
   ATP + GMP <=> ADP + GDP  (cytosol)
   Genes: (gmk or SAG0062_RS119920) or (SAG0062_RS119920 or gmk)
   Rhea 20783; KEGG R00332; MetaNetX MNXR100144

66. GMP Reductase, EC 1.7.1.7
   GMP + 2 H+ + NADPH => IMP + NADP+ + Ammonium  (cytosol)
   Genes: 1105259.3.1188.peg
   Rhea 17188; KEGG R01134; MetaNetX MNXR100382

67. IMP Dehydrogenase, EC 1.1.1.205
   H2O + IMP + NAD+ => H+ + NADH + Xanthosine 5-phosphate  (cytosol)
   Genes: 1105259.3.1308_19.peg
   Rhea 11711; KEGG R01130; MetaNetX MNXR100830

68. GMP Synthase, EC 6.3.5.2
   ATP + L-glutamine + H2O + Xanthosine 5-phosphate => AMP + L-glutamate + GMP + 2 H+ + Diphosphate  (cytosol)
   Genes: 1105259.3.115_17.peg
   Rhea 11683; KEGG R01231; MetaNetX MNXR100384

69. 5-Nucleotidase (GMP), EC 3.1.3.5
   GMP + H2O => Guanosine + phosphate  (cytosol)
   Genes: SAG0062_RS116485
   Rhea 27717; KEGG R01227; MetaNetX MNXR100381

70. 5-Nucleotidase (XMP), EC 3.1.3.5
   H2O + Xanthosine 5-phosphate => phosphate + xanthosine  (cytosol)
   Genes: SAG0062_RS116485
   Rhea 28533; KEGG R02719; MetaNetX MNXR102029